Glycine, serine and threonine metabolism in an organism or community that the file does not name
Subsystem of . (ModelSEED/MicrobiomeNotebooks), a genome-scale metabolic model of an organism or community that the file does not name. It holds 16 reactions and 16 genes.
The model file names no subsystems; reactions are grouped by the subsystem or pathway that their identifiers have in BiGG, VMH, KEGG or MetaCyc, so a group may be only a fragment of its pathway.

- ATP + L-Aspartate <-> ADP + 4-Phospho-L-aspartate in the cytosol. ATP:L-aspartate 4-phosphotransferase (EC 2.7.2.4), encoded by BGDBBA_10250.
- NADPH + H+ + 4-Phospho-L-aspartate -> NADP + Phosphate + L-Aspartate4-semialdehyde in the cytosol. L-Aspartate-4-semialdehyde:NADP+ oxidoreductase (phosphorylating) (EC 1.2.1.11), encoded by BGDBBA_07570.
- NAD + L-Homoserine <-> NADH + H+ + L-Aspartate4-semialdehyde in the cytosol. L-Homoserine:NAD+ oxidoreductase (EC 1.1.1.3), encoded by BGDBBA_03830.
- NADP + L-Homoserine <-> NADPH + H+ + L-Aspartate4-semialdehyde in the cytosol. L-Homoserine:NADP+ oxidoreductase (EC 1.1.1.3), encoded by BGDBBA_03830.
- L-Glutamate + L-Aspartate4-semialdehyde <-> 2-Oxoglutarate + L-2,4-Diaminobutyrate in the cytosol. L-2,4-diaminobutyrate:2-oxoglutarate 4-aminotransferase (EC 2.6.1.-, 2.6.1.76), encoded by BGDBBA_10095.
- 2-Oxoglutarate + phosphoserine <-> L-Glutamate + 3-Phosphonooxypyruvate in the cytosol. 3-Phosphoserine:2-oxoglutarate aminotransferase (EC 2.6.1.52), encoded by BGDBBA_07560.
- NAD + 3-Phosphoglycerate <-> NADH + H+ + 3-Phosphonooxypyruvate in the cytosol. 3-Phospho-D-glycerate:NAD+ 2-oxidoreductase (EC 1.1.1.95), encoded by BGDBBA_07565 or BGDBBA_12545.
- ATP + Glycerate -> ADP + H+ + 3-Phosphoglycerate in the cytosol. ATP:(R)-glycerate 3-phosphotransferase (EC 2.7.1.31), encoded by BGDBBA_08405.
- H2O + Glycine + 5-10-Methylenetetrahydrofolate <-> L-Serine + Tetrahydrofolate in the cytosol. 5,10-Methylenetetrahydrofolate:glycine hydroxymethyltransferase (EC 2.1.2.1), encoded by BGDBBA_11415.
- L-Serine -> NH3 + Pyruvate in the cytosol. L-serine ammonia-lyase (EC 4.2.1.13, 4.3.1.17, 4.3.1.19), encoded by BGDBBA_09425 or BGDBBA_03980.
- L-Serine + Indoleglycerol phosphate -> H2O + L-Tryptophan + Glyceraldehyde3-phosphate in the cytosol. L-serine hydro-lyase [adding 1-C-(indol-3-yl)glycerol 3-phosphate; L-tryptophan and glyceraldehyde-3-phosphate-forming] (EC 4.2.1.20), encoded by BGDBBA_02060 and BGDBBA_02065.
- ATP + L-Homoserine -> ADP + H+ + O-Phospho-L-homoserine in the cytosol. ATP:L-homoserine O-phosphotransferase (EC 2.7.1.39), encoded by BGDBBA_02770.
- H2O + O-Phospho-L-homoserine -> Phosphate + L-Threonine in the cytosol. O-phospho-L-homoserine phosphate-lyase (adding water;L-threonine-forming) (EC 4.2.3.1, 4.2.99.2), encoded by BGDBBA_11275.
- L-Threonine -> NH3 + 2-Oxobutyrate in the cytosol. L-threonine ammonia-lyase (2-oxobutanoate-forming) (EC 4.3.1.19), encoded by BGDBBA_09425.
- H2O + phosphoserine -> Phosphate + L-Serine in the cytosol. O-phospho-L-serine phosphohydrolase (EC 3.1.3.3), encoded by BGDBBA_02770.
- H2O + Cystathionine -> NH3 + L-Cysteine + 2-Oxobutyrate in the cytosol. L-cystathionine cysteine-lyase (deaminating; 2-oxobutanoate-forming) (EC 4.4.1.1), encoded by BGDBBA_05980.